One subsystem of AGORA2 Mobiluncus mulieris FB024 16, a genome-scale metabolic model of Mobiluncus mulieris FB024 16, version 2.01: 7 reactions and 6 genes.
Reactions are grouped by the subsystem they have in other AGORA2 strains.

- Glycogen + phosphate -> D-Glucose 1-phosphate in the cytoplasm. glycogen phosphorylase, encoded by HMPREF9278_RS03940. MetaNetX MNXR93939.
- Trehalose <-> Maltose in the cytoplasm. maltose trehalose isomerase (EC 5.4.99.16), encoded by HMPREF9278_RS01760. MetaNetX MNXR3648.
- Maltose + maltotriose -> D-glucose + Maltotetraose in the cytoplasm. Amylomaltase (maltotriose) (EC 2.4.1.25), encoded by HMPREF9278_RS09860 or HMPREF9278_RS01910. MetaNetX MNXR94163.
- Maltose + Maltotetraose -> D-glucose + maltopentaose in the cytoplasm. Amylomaltase (maltotetraose) (EC 2.4.1.25), encoded by HMPREF9278_RS09860 or HMPREF9278_RS01910. MetaNetX MNXR94164.
- Maltose + maltopentaose -> D-glucose + Maltohexaose in the cytoplasm. Amylomaltase (maltopentaose) (EC 2.4.1.25), encoded by HMPREF9278_RS01910 or HMPREF9278_RS09860. MetaNetX MNXR94165.
- Maltose + Maltohexaose -> D-glucose + maltoheptaose in the cytoplasm. Amylomaltase (maltohexaose) (EC 2.4.1.25), encoded by HMPREF9278_RS01910 or HMPREF9278_RS09860. MetaNetX MNXR94166.
- H2O + Maltose -> 2 D-glucose in the cytoplasm. Alpha-Glucosidase (EC 3.2.1.20), encoded by HMPREF9278_RS08395 or HMPREF9278_RS02400. KEGG R00028; MetaNetX MNXR101350.

Subsystem: Starch and sucrose metabolism